Path2Models BMID000000141738: Ascorbate and aldarate metabolism
Organism: Xanthomonas axonopodis pv. citri (strain 306)
6 reactions and 17 genes.
The model assigns no subsystems; reactions are grouped by the KEGG pathway of their KEGG reaction, so a group may be only a fragment of its pathway. Arrows are two-way because the pipeline did not curate directions.

- H2O + NADP(+) + 2,5-dioxopentanoate <-> 2 H(+) + 2-oxoglutarate + NADPH in the intracellular. 2,5-dioxopentanoate:NADP+ 5-oxidoreductase (EC 1.2.1.-, 1.2.1.26, 1.2.1.3), encoded by XAC0129 or XAC0882 or XAC1808 or XAC4238 or MetaCyc_GH55_2546_MONOMER. KEGG R00264.
- ascorbate + Protein N(pi)-phospho-L-histidine <-> Protein histidine + L-ascorbate-6-phosphate in the intracellular. R07671 (EC 2.7.1.69), encoded by XAC2977. KEGG R07671.
- H2O + L-gulono-1,4-lactone <-> H(+) + L-gulonate in the intracellular. L-Gulono-1,4-lactone lactonohydrolase (EC 3.1.1.17, 3.1.1.25), encoded by XAC0548 or XAC4248 or MetaCyc_GH55_548_MONOMER or MetaCyc_GH55_887_MONOMER or MetaCyc_GH55_4248_MONOMER. KEGG R02933.
- H2O + UDP-D-glucose(2-) + 2 NAD(+) <-> 3 H(+) + 2 NADH(2-) + UDP-alpha-D-glucuronate(3-) in the intracellular. UDP-glucose:NAD+ 6-oxidoreductase (EC 1.1.1.22), encoded by XAC1551 or XAC3581 or MetaCyc_GH55_1551_MONOMER or MetaCyc_GH55_3581_MONOMER. KEGG R00286.
- H(+) + NADH(2-) + L-galactono-1,4-lactone <-> L-galactopyranose + NAD(+) in the intracellular. L-galactose:NAD+ 1-oxidoreductase (EC 1.1.1.122, 1.1.1.316), encoded by XAC0158 or XAC4184. KEGG R07675.
- 3 H(+) + NADH(2-) + D-glucarate <-> D-glucurono-6,3-lactone + 2 H2O + NAD(+) in the intracellular. D-Glucuronolactone:NAD+ oxidoreductase (EC 1.2.1.3), encoded by XAC0129 or XAC0882 or XAC1808 or XAC4238. KEGG R02957.